One subsystem of EMBL GEMs Clostridioides difficile 630, a genome-scale metabolic model of Clostridioides difficile 630: 21 reactions and 29 genes.
The model file names no subsystems; reactions are grouped by the subsystem or pathway that their identifiers have in BiGG, VMH, KEGG or MetaCyc, so a group may be only a fragment of its pathway.

1. 3-deoxy-D-arabino-heptulosonate 7-phosphate synthetase, EC 2.5.1.54
   D-Erythrose 4-phosphate + H2O + Phosphoenolpyruvate → 2-Dehydro-3-deoxy-D-arabino-heptonate 7-phosphate + Phosphate  (cytosol)
   Genes: YP_001087954.1 or YP_001088338.1

2. 3-dehydroquinate synthase, EC 4.2.3.4
   2-Dehydro-3-deoxy-D-arabino-heptonate 7-phosphate → 3-Dehydroquinate + Phosphate  (cytosol)
   Genes: YP_001088339.1

3. 3-dehydroquinate dehydratase, irreversible, EC 4.2.1.10
   3-Dehydroquinate → 3-Dehydroshikimate + H2O  (cytosol)
   Genes: YP_001088731.2

4. Shikimate dehydrogenase, EC 1.1.1.282
   3-Dehydroshikimate + H+ + Nicotinamide adenine dinucleotide phosphate - reduced ⇌ Nicotinamide adenine dinucleotide phosphate + Shikimate  (cytosol)
   Genes: YP_001088343.1 or YP_001089219.1

5. Shikimate kinase, EC 2.7.1.71
   ATP + Shikimate → ADP + H+ + Shikimate 5-phosphate  (cytosol)
   Genes: YP_001088344.1

6. 3-phosphoshikimate 1-carboxyvinyltransferase, EC 2.5.1.19
   Phosphoenolpyruvate + Shikimate 5-phosphate ⇌ 5-O-(1-Carboxyvinyl)-3-phosphoshikimate + Phosphate  (cytosol)
   Genes: YP_001088340.1

7. Chorismate synthase, EC 4.2.3.5
   5-O-(1-Carboxyvinyl)-3-phosphoshikimate → Chorismate + Phosphate  (cytosol)
   Genes: YP_001088341.1

8. Anthranilate synthase, EC 4.1.3.27
   Chorismate + L-Glutamine → Anthranilate + L-Glutamate + H+ + Pyruvate  (cytosol)
   Genes: YP_001089607.2

9. Anthranilate phosphoribosyltransferase, EC 2.4.2.18
   Anthranilate + 5-Phospho-alpha-D-ribose 1-diphosphate → Diphosphate + N-(5-Phospho-D-ribosyl)anthranilate  (cytosol)

10. Phosphoribosylanthranilate isomerase (irreversible), EC 5.3.1.24
   N-(5-Phospho-D-ribosyl)anthranilate → 1-(2-Carboxyphenylamino)-1-deoxy-D-ribulose 5-phosphate  (cytosol)

11. Indole-3-glycerol-phosphate synthase, EC 4.1.1.48
   1-(2-Carboxyphenylamino)-1-deoxy-D-ribulose 5-phosphate + H+ → C'-(3-Indolyl)-glycerol 3-phosphate + CO2 + H2O  (cytosol)

12. Tryptophan synthase (indoleglycerol phosphate), EC 4.2.1.20
   C'-(3-Indolyl)-glycerol 3-phosphate → Glyceraldehyde 3-phosphate + Indole  (cytosol)

13. Tryptophan synthase (indole), EC 4.2.1.20
   Indole + L-Serine → H2O + L-Tryptophan  (cytosol)

14. Phenylalanine transaminase, EC 2.6.1.9
   2-Oxoglutarate + L-Phenylalanine ⇌ L-Glutamate + Phenylpyruvate  (cytosol)
   Genes: YP_001086575.1 or YP_001087554.1 or YP_001087907.1 or YP_001088050.1 or YP_001088052.1 or YP_001088714.1 or YP_001088768.1 or YP_001088894.1 or YP_001089015.1 or YP_001089341.1 or YP_001090189.1

15. Tyrosine transaminase, EC 2.6.1.1, 2.6.1.5, 2.6.1.57
   2-Oxoglutarate + L-Tyrosine ⇌ 3-(4-Hydroxyphenyl)pyruvate + L-Glutamate  (cytosol)
   Genes: YP_001086575.1 or YP_001087907.1 or YP_001088050.1 or YP_001088052.1 or YP_001088714.1 or YP_001088768.1 or YP_001088894.1 or YP_001089015.1 or YP_001089341.1

16. Indolepyruvate ferredoxin oxidoreductase (phenylpyvurate)
   Coenzyme A + Phenylpyruvate + Ferredoxin (oxidized form 4:2) ⇌ CO2 + H+ + Phenylacetyl-CoA + Ferredoxin (reduced form 4:2)  (cytosol)
   Genes: (YP_001088892.1 and YP_001088893.1) or (YP_001086584.1 and YP_001086585.1 and YP_001086586.1 and YP_001086587.1)

17. Indolepyruvate ferredoxin oxidoreductase
   Coenzyme A + Indolepyruvate + Ferredoxin (oxidized form 4:2) ⇌ CO2 + H+ + Ferredoxin (reduced form 4:2) + S-2-(indol-3-yl)acetyl-CoA  (cytosol)
   Genes: (YP_001088892.1 and YP_001088893.1) or (YP_001086584.1 and YP_001086585.1 and YP_001086586.1 and YP_001086587.1)

18. Chorismate mutase, EC 5.4.99.5
   Chorismate → Prephenate  (cytosol)
   Genes: YP_001087954.1 or YP_001088338.1 or YP_001088342.1

19. Prephenate dehydrogenase, EC 1.3.1.12
   Nicotinamide adenine dinucleotide + Prephenate → 3-(4-Hydroxyphenyl)pyruvate + CO2 + Nicotinamide adenine dinucleotide - reduced  (cytosol)
   Genes: YP_001088345.1

20. Prephenate dehydratase, EC 4.2.1.91
   H+ + Prephenate → CO2 + H2O + Phenylpyruvate  (cytosol)
   Genes: YP_001088342.1

21. Indole 3 pyruvate decarboxylase, EC 4.1.1.74
   H+ + Indolepyruvate ⇌ CO2 + Indole 3 acetaldehyde  (cytosol)

Genes: YP_001089607.2, YP_001087954.1, YP_001088338.1, YP_001088342.1, YP_001088341.1, YP_001088339.1, YP_001088731.2, YP_001088892.1, YP_001088893.1, YP_001086584.1, YP_001086585.1, YP_001086586.1, YP_001086587.1, YP_001086575.1, YP_001087554.1, YP_001087907.1, YP_001088050.1, YP_001088052.1, YP_001088714.1, YP_001088768.1, YP_001088894.1, YP_001089015.1, YP_001089341.1, YP_001090189.1, YP_001088345.1, YP_001088340.1, YP_001088343.1, YP_001089219.1, YP_001088344.1

Subsystem: Tyrosine, Tryptophan, and Phenylalanine Metabolism